The Consensus Genome-Scale Metabolic Model of Yeast (hongzhonglu/digital_cell_course): Transport [c, v]
Organism: Saccharomyces cerevisiae S288C
32 reactions and 10 genes.

1. taurcholate via ABC system
   ATP [cytoplasm] + H2O [cytoplasm] + taurocholic acid [cytoplasm] -> ADP [cytoplasm] + H+ [cytoplasm] + phosphate [cytoplasm] + taurocholic acid [vacuole]
   Genes: YBT1
   Evidence: PMID 9182565

2. glutathione transport
   glutathione [cytoplasm] <-> glutathione [vacuole]
   Genes: YCF1 or BPT1
   Evidence: PMID 10790694

3. glycogen vacuolar 'transport' via autophagy
   glycogen [cytoplasm] -> glycogen [vacuole]
   Evidence: PMID 11486014

4. L-arganine transport
   H+ [vacuole] + L-arginine [cytoplasm] -> H+ [cytoplasm] + L-arginine [vacuole]
   Genes: YPQ1 or VBA2
   Evidence: PMID 15572352

5. L-aspartate transport
   H+ [vacuole] + L-aspartate [vacuole] -> H+ [cytoplasm] + L-aspartate [cytoplasm]
   Genes: AVT6
   Evidence: PMID 11274162

6. L-glutamate transport
   H+ [vacuole] + L-glutamate [vacuole] -> H+ [cytoplasm] + L-glutamate [cytoplasm]
   Genes: AVT6
   Evidence: PMID 11274162

7. L-histidine transport, vacuolar
   H+ [vacuole] + L-histidine [cytoplasm] -> H+ [cytoplasm] + L-histidine [vacuole]
   Genes: YPQ1 or VBA2 or VBA3 or VBA1
   Evidence: PMID 15572352

8. L-lysine transport
   H+ [vacuole] + L-lysine [cytoplasm] -> H+ [cytoplasm] + L-lysine [vacuole]
   Genes: YPQ1 or VBA2 or VBA3 or VBA1
   Evidence: PMID 15572352

9. H+ diffusion
   H+ [cytoplasm] <-> H+ [vacuole]

10. phosphate transport
   phosphate [cytoplasm] <-> phosphate [vacuole]
   Genes: PHO91

11. trehalose vacuolar transport
   trehalose [cytoplasm] <-> trehalose [vacuole]

12. water diffusion
   H2O [cytoplasm] <-> H2O [vacuole]

13. Calcium-transporting ATPase 2 (EC 3.6.3.8) (Vacuolar Ca(2+)-ATPase)
   H2O [vacuole] + Ca(2+) [cytoplasm] + ATP [vacuole] -> H+ [vacuole] + phosphate [vacuole] + Ca(2+) [vacuole] + ADP [vacuole]
   Genes: PMC1
   Note: added after new annotation (PR #142)

14. L-alanyl-L-glutamate transport in via proton symport
   H+ [cytoplasm] + Ala-Glu [cytoplasm] <-> H+ [vacuole] + Ala-Glu [vacuole]
   Note: added after the Biolog update (PR #149); rhea:35131;Ala-Glu_N Source

15. Ala-Thr transport via proton symport
   H+ [cytoplasm] + Ala-Thr [cytoplasm] <-> H+ [vacuole] + Ala-Thr [vacuole]
   Note: added after the Biolog update (PR #149); Ala-Thr_N Source

16. Gly-Met transport via proton symport
   H+ [cytoplasm] + Gly-Met [cytoplasm] <-> H+ [vacuole] + Gly-Met [vacuole]
   Note: added after the Biolog update (PR #149); seed:rxn12552;Gly-Met_N Source

17. Gly-Gln transport via proton symport
   H+ [cytoplasm] + Gly-Gln [cytoplasm] <-> H+ [vacuole] + Gly-Gln [vacuole]
   Note: added after the Biolog update (PR #149); seed:rxn12555;Gly-Gln_N Source

18. Ala-Gln transport via proton symport
   H+ [cytoplasm] + Ala-Gln [cytoplasm] <-> H+ [vacuole] + Ala-Gln [vacuole]
   Note: added after the Biolog update (PR #149); seed:rxn12568;Ala-Gln_N Source

19. Ala-His transport via proton symport
   H+ [cytoplasm] + Ala-His [cytoplasm] <-> H+ [vacuole] + Ala-His [vacuole]
   Note: added after the Biolog update (PR #149); seed:rxn12594;Ala-His_N Source

20. ala-L-asp-L transport via proton symport
   H+ [cytoplasm] + Ala-Asp [cytoplasm] <-> H+ [vacuole] + Ala-Asp [vacuole]
   Note: added after the Biolog update (PR #149); seed:rxn12628;Ala-Asp_N Source

21. Gly-Glu transport via proton symport (cytosol to vacuole)
   H+ [cytoplasm] + Gly-Glu [cytoplasm] <-> H+ [vacuole] + Gly-Glu [vacuole]
   Note: added after the Biolog update (PR #149); Gly-Glu_N Source

22. L-methionine transport, vacuoluar
   L-methionine [cytoplasm] <-> L-methionine [vacuole]
   Note: added after the Biolog update (PR #149); L-methionine_N Source

23. L-threonine transport, vacuoluar
   L-threonine [cytoplasm] <-> L-threonine [vacuole]
   Note: added after the Biolog update (PR #149); L-threonine_N Source

24. Met-Ala transport via proton symport (cytosol to vacuole)
   H+ [cytoplasm] + Met-Ala [cytoplasm] <-> H+ [vacuole] + Met-Ala [vacuole]
   Note: added after the Biolog update (PR #149); Met-Ala_N Source

25. Ala-Leu transport via proton symport (cytosol to vacuole)
   H+ [cytoplasm] + Ala-Leu [cytoplasm] <-> H+ [vacuole] + Ala-Leu [vacuole]
   Note: added after the Biolog update (PR #149); Ala-Leu_N Source

26. L-alanylglycine transport via proton antiport
   H+ [cytoplasm] + Ala-Gly [cytoplasm] <-> H+ [vacuole] + Ala-Gly [vacuole]
   Note: added after the Biolog update (PR #149); seed:rxn12625;Ala-Gly_N Source

27. Gly-Asn transport via proton symport
   H+ [cytoplasm] + Gly-Asn [cytoplasm] <-> H+ [vacuole] + Gly-Asn [vacuole]
   Note: added after the Biolog update (PR #149); Gly-Asn_N Source

28. L-alanine transport in via proton symport
   H+ [cytoplasm] + L-alanine [cytoplasm] <-> H+ [vacuole] + L-alanine [vacuole]
   Note: added after the Biolog update (PR #149); rhea:29443;L-alanine_N Source

29. Glycine transport (vacuole)
   H+ [cytoplasm] + L-glycine [cytoplasm] <-> H+ [vacuole] + L-glycine [vacuole]
   Note: added after the Biolog update (PR #149); rhea:28899;L-glycine_N Source

30. ATP transport, EC 2.7.4.6
   ATP [cytoplasm] + ADP [vacuole] <-> ADP [cytoplasm] + ATP [vacuole]
   Note: added after Gapfilling (PR #185); rhea:34999; unknown transporter

31. D-mannose 6-phosphate transport
   D-mannose 6-phosphate [cytoplasm] <-> D-mannose 6-phosphate [vacuole]
   Note: added after Gapfilling (PR #185); seed:rxn08880; unknown transporter

32. polyphosphate transport, v-c
   H+ [vacuole] + polyphosphate [vacuole] <-> H+ [cytoplasm] + polyphosphate [cytoplasm]
   Note: Volatile esters and polyphosphate curation (PR #337)